# 2-Oxocarboxylic acid metabolism - Afipia carboxydohydrogena
KEGG pathway pcax01210
Organism: Afipia carboxydohydrogena (Prokaryotes > Bacteria > Alphaproteobacteria > Afipia)
Projected from a reference pathway through KEGG orthologs, so not all of it need apply to this organism.
Class: Pathway map

[Valine/isoleucine biosynthesis, pyruvate => valine / 2-oxobutanoate => isoleucine (module M00019, complete in this genome)]
1) Pyruvate => (S)-2-Acetolactate. (S)-2-Acetolactate + CO2 <=> 2 Pyruvate (R00226, EC 2.2.1.6). Catalysed by acetolactate synthase I/II/III large subunit: AFIC_001007; acetolactate synthase I/III small subunit: ilvN (AFIC_001008).
2) (S)-2-Acetolactate <=> 3-Hydroxy-3-methyl-2-oxobutanoic acid (R05071, EC 1.1.1.86). Catalysed by ketol-acid reductoisomerase: ilvC (AFIC_001009).
3) 3-Hydroxy-3-methyl-2-oxobutanoic acid => (R)-2,3-Dihydroxy-3-methylbutanoate. (R)-2,3-Dihydroxy-3-methylbutanoate + NADP+ <=> 3-Hydroxy-3-methyl-2-oxobutanoic acid + NADPH + H+ (R04440, EC 1.1.1.86). Catalysed by ketol-acid reductoisomerase: ilvC.
  Alternative to steps 2-3: (S)-2-Acetolactate => (R)-2,3-Dihydroxy-3-methylbutanoate. (R)-2,3-Dihydroxy-3-methylbutanoate + NADP+ <=> (S)-2-Acetolactate + NADPH + H+ (R04439, EC 1.1.1.86). Catalysed by ketol-acid reductoisomerase: ilvC.
4) (R)-2,3-Dihydroxy-3-methylbutanoate => 3-Methyl-2-oxobutanoic acid. (R)-2,3-Dihydroxy-3-methylbutanoate <=> 3-Methyl-2-oxobutanoic acid + H2O (R04441, EC 4.2.1.9). Catalysed by dihydroxy-acid dehydratase: ilvD (AFIC_000072), ilvD (AFIC_001627).
5) 3-Methyl-2-oxobutanoic acid <=> L-Valine. L-Valine + 2-Oxoglutarate <=> 3-Methyl-2-oxobutanoic acid + L-Glutamate (R01214, EC 2.6.1.42). Catalysed by branched-chain amino acid aminotransferase: AFIC_000943, AFIC_002746.
6) New starting compound: 2-Oxobutanoate => (S)-2-Aceto-2-hydroxybutanoate. Pyruvate + 2-Oxobutanoate <=> (S)-2-Aceto-2-hydroxybutanoate + CO2 (R08648, EC 2.2.1.6). Catalysed by acetolactate synthase I/II/III large subunit: AFIC_001007; acetolactate synthase I/III small subunit: ilvN.
7) (S)-2-Aceto-2-hydroxybutanoate <=> (R)-3-Hydroxy-3-methyl-2-oxopentanoate (R05069, EC 1.1.1.86). Catalysed by ketol-acid reductoisomerase: ilvC.
8) (R)-3-Hydroxy-3-methyl-2-oxopentanoate => (R)-2,3-Dihydroxy-3-methylpentanoate. (R)-2,3-Dihydroxy-3-methylpentanoate + NADP+ <=> (R)-3-Hydroxy-3-methyl-2-oxopentanoate + NADPH + H+ (R05068, EC 1.1.1.86). Catalysed by ketol-acid reductoisomerase: ilvC.
9) (R)-2,3-Dihydroxy-3-methylpentanoate => (S)-3-Methyl-2-oxopentanoic acid. (R)-2,3-Dihydroxy-3-methylpentanoate <=> (S)-3-Methyl-2-oxopentanoic acid + H2O (R05070, EC 4.2.1.9). Catalysed by dihydroxy-acid dehydratase: ilvD.
10) (S)-3-Methyl-2-oxopentanoic acid <=> L-Isoleucine. L-Isoleucine + 2-Oxoglutarate <=> (S)-3-Methyl-2-oxopentanoic acid + L-Glutamate (R02199, EC 2.6.1.42). Catalysed by branched-chain amino acid aminotransferase: AFIC_000943, AFIC_002746.

[Citrate cycle, first carbon oxidation, oxaloacetate => 2-oxoglutarate (module M00010, complete in this genome)]
1) Oxaloacetate + Acetyl-CoA => Citrate. Citrate + CoA <=> Acetyl-CoA + H2O + Oxaloacetate (R00351, EC 2.3.3.1, 2.3.3.5). Catalysed by citrate synthase: gltA (AFIC_001596); 2-methylcitrate synthase: prpC (AFIC_002475).
2) Citrate => Isocitrate. Citrate <=> cis-Aconitate + H2O (R01325, EC 4.2.1.3). Catalysed by aconitate hydratase: acnA (AFIC_003078). Then: Isocitrate <=> cis-Aconitate + H2O (R01900, EC 4.2.1.3). Catalysed by aconitate hydratase: acnA. Alternatively: Citrate <=> Isocitrate (R01324, EC 4.2.1.3). Catalysed by aconitate hydratase: acnA.
3) Isocitrate => 2-Oxoglutarate. Isocitrate + NADP+ <=> Oxalosuccinate + NADPH + H+ (R01899, EC 1.1.1.42). Catalysed by isocitrate dehydrogenase: AFIC_001180. Then: Oxalosuccinate <=> 2-Oxoglutarate + CO2 (R00268, EC 1.1.1.42). Catalysed by isocitrate dehydrogenase: AFIC_001180. Alternatively: Isocitrate + NADP+ <=> 2-Oxoglutarate + CO2 + NADPH + H+ (R00267, EC 1.1.1.42). Catalysed by isocitrate dehydrogenase: AFIC_001180.

[Ornithine biosynthesis, glutamate => ornithine (module M00028, complete in this genome)]
1) L-Glutamate => N-Acetyl-L-glutamate. Acetyl-CoA + L-Glutamate <=> CoA + N-Acetyl-L-glutamate (R00259, EC 2.3.1.1). Catalysed by glutamate N-acetyltransferase / amino-acid N-acetyltransferase: argJ (AFIC_000387).
2) N-Acetyl-L-glutamate => N-Acetyl-L-glutamate 5-phosphate. ATP + N-Acetyl-L-glutamate <=> ADP + N-Acetyl-L-glutamate 5-phosphate (R02649, EC 2.7.2.8). Catalysed by acetylglutamate kinase: argB (AFIC_000550).
3) N-Acetyl-L-glutamate 5-phosphate => N-Acetyl-L-glutamate 5-semialdehyde. N-Acetyl-L-glutamate 5-semialdehyde + Orthophosphate + NADP+ <=> N-Acetyl-L-glutamate 5-phosphate + NADPH + H+ (R03443, EC 1.2.1.38). Catalysed by N-acetyl-gamma-glutamyl-phosphate reductase: argC (AFIC_001817).
4) N-Acetyl-L-glutamate 5-semialdehyde => N-Acetylornithine. N-Acetylornithine + 2-Oxoglutarate <=> N-Acetyl-L-glutamate 5-semialdehyde + L-Glutamate (R02283, EC 2.6.1.11). Catalysed by acetylornithine/N-succinyldiaminopimelate aminotransferase: AFIC_002982.
5) N-Acetylornithine => L-Ornithine. N-Acetylornithine + L-Glutamate <=> L-Ornithine + N-Acetyl-L-glutamate (R02282, EC 2.3.1.35). Catalysed by glutamate N-acetyltransferase / amino-acid N-acetyltransferase: argJ.

[Leucine biosynthesis, 2-oxoisovalerate => 2-oxoisocaproate (module M00432, complete in this genome)]
1) 3-Methyl-2-oxobutanoic acid + Acetyl-CoA => alpha-Isopropylmalate. alpha-Isopropylmalate + CoA <=> Acetyl-CoA + 3-Methyl-2-oxobutanoic acid + H2O (R01213, EC 2.3.3.13). Catalysed by 2-isopropylmalate synthase: AFIC_001011, cimA (AFIC_001995).
2) alpha-Isopropylmalate => (2R,3S)-3-Isopropylmalate. alpha-Isopropylmalate <=> 2-Isopropylmaleate + H2O (R03968, EC 4.2.1.33). Catalysed by 3-isopropylmalate/(R)-2-methylmalate dehydratase large subunit: leuC (AFIC_000302); 3-isopropylmalate/(R)-2-methylmalate dehydratase small subunit: leuD (AFIC_000298). Then: (2R,3S)-3-Isopropylmalate <=> 2-Isopropylmaleate + H2O (R04001, EC 4.2.1.33). Catalysed by 3-isopropylmalate/(R)-2-methylmalate dehydratase large subunit: leuC; 3-isopropylmalate/(R)-2-methylmalate dehydratase small subunit: leuD.
3) (2R,3S)-3-Isopropylmalate => 4-Methyl-2-oxopentanoate. (2R,3S)-3-Isopropylmalate + NAD+ <=> (2S)-2-Isopropyl-3-oxosuccinate + NADH + H+ (R04426, EC 1.1.1.85). Catalysed by 3-isopropylmalate dehydrogenase: leuB (AFIC_000293). Then: 4-Methyl-2-oxopentanoate + CO2 <=> (2S)-2-Isopropyl-3-oxosuccinate (R01652). Non-enzymatic.

[Isoleucine biosynthesis, pyruvate => 2-oxobutanoate (module M00535, partly present)]
1) Pyruvate => (R)-2-Methylmalate. Reaction R07399. No gene is listed for this step.
2) (R)-2-Methylmalate => 2-Methylmaleate. (R)-2-Methylmalate <=> 2-Methylmaleate + H2O (R03896, EC 4.2.1.35). Catalysed by 3-isopropylmalate/(R)-2-methylmalate dehydratase large subunit: leuC; 3-isopropylmalate/(R)-2-methylmalate dehydratase small subunit: leuD.
3) 2-Methylmaleate => D-erythro-3-Methylmalate. 2-Methylmaleate + H2O <=> D-erythro-3-Methylmalate (R03898, EC 4.2.1.35). Catalysed by 3-isopropylmalate/(R)-2-methylmalate dehydratase large subunit: leuC; 3-isopropylmalate/(R)-2-methylmalate dehydratase small subunit: leuD.
4) D-erythro-3-Methylmalate => 2-Oxobutanoate. 2-Oxobutanoate + CO2 + NADH + H+ <=> D-erythro-3-Methylmalate + NAD+ (R00994, EC 1.1.1.85). Catalysed by 3-isopropylmalate dehydrogenase: leuB.

[Further reactions]
  L-Aspartate => 4-Phospho-L-aspartate. ATP + L-Aspartate <=> ADP + 4-Phospho-L-aspartate (R00480, EC 2.7.2.4). Catalysed by aspartate kinase: AFIC_000376.
  4-Phospho-L-aspartate => L-Aspartate 4-semialdehyde. L-Aspartate 4-semialdehyde + Orthophosphate + NADP+ <=> 4-Phospho-L-aspartate + NADPH + H+ (R02291, EC 1.2.1.11). Catalysed by aspartate-semialdehyde dehydrogenase: AFIC_000295.
  Links 2-Oxoglutarate + L-Phenylalanine and L-Glutamate + Phenylpyruvate. L-Phenylalanine + 2-Oxoglutarate <=> Phenylpyruvate + L-Glutamate (R00694, EC 2.6.1.1). Catalysed by aspartate aminotransferase: AFIC_002710.
  Links 2-Oxoglutarate + L-Tyrosine and L-Glutamate + 3-(4-Hydroxyphenyl)pyruvate. L-Tyrosine + 2-Oxoglutarate <=> 3-(4-Hydroxyphenyl)pyruvate + L-Glutamate (R00734, EC 2.6.1.1). Catalysed by aspartate aminotransferase: AFIC_002710.
  2-Oxoglutarate => Succinyl-CoA. 2-Oxoglutarate + CoA + NAD+ <=> Succinyl-CoA + CO2 + NADH + H+ (R08549, EC 1.2.1.105). Catalysed by 2-oxoglutarate dehydrogenase E1 component: AFIC_003065; dihydrolipoyl dehydrogenase: lpdA (AFIC_001625), lpdA (AFIC_003063); 2-oxoglutarate dehydrogenase E2 component (dihydrolipoamide succinyltransferase): odhB (AFIC_003064).
  2-Oxoadipate => Glutaryl-CoA. 2-Oxoadipate + CoA + NAD+ <=> Glutaryl-CoA + CO2 + NADH + H+ (R01933, EC 1.2.1.-). Catalysed by dihydrolipoyl dehydrogenase: lpdA; 2-oxoglutarate dehydrogenase E2 component (dihydrolipoamide succinyltransferase): odhB.
  Pyruvate => Acetyl-CoA. Pyruvate + CoA + NAD+ <=> Acetyl-CoA + CO2 + NADH + H+ (R00209, EC 1.2.1.104). Catalysed by pyruvate dehydrogenase E1 component subunit alpha: pdhA (AFIC_001620); pyruvate dehydrogenase E1 component subunit beta: AFIC_001621; dihydrolipoyl dehydrogenase: lpdA; pyruvate dehydrogenase E2 component (dihydrolipoyllysine-residue acetyltransferase): AFIC_001622.
  3-Methyl-2-oxobutanoic acid => 2-Methylpropanoyl-CoA. 3-Methyl-2-oxobutanoic acid + CoA + NAD+ <=> 2-Methylpropanoyl-CoA + CO2 + NADH + H+ (R01210, EC 1.2.1.25). Catalysed by dihydrolipoyl dehydrogenase: lpdA.
  2-Oxobutanoate <=> (S)-2-Aminobutanoate. (S)-2-Aminobutanoate + 2-Oxoglutarate <=> 2-Oxobutanoate + L-Glutamate (R10991, EC 2.6.1.42). Catalysed by branched-chain amino acid aminotransferase: AFIC_000943, AFIC_002746.
  (S)-3-Methyl-2-oxopentanoic acid => (S)-2-Methylbutanoyl-CoA. (S)-3-Methyl-2-oxopentanoic acid + CoA + NAD+ <=> (S)-2-Methylbutanoyl-CoA + CO2 + NADH + H+ (R03171, EC 1.2.1.25). Catalysed by dihydrolipoyl dehydrogenase: lpdA.
  Oxaloacetate <=> L-Aspartate. L-Aspartate + 2-Oxoglutarate <=> Oxaloacetate + L-Glutamate (R00355, EC 2.6.1.1). Catalysed by aspartate aminotransferase: AFIC_002710.
  alpha-Isopropylmalate => (2R,3S)-3-Isopropylmalate. (2R,3S)-3-Isopropylmalate <=> alpha-Isopropylmalate (R10170, EC 4.2.1.33). Catalysed by 3-isopropylmalate/(R)-2-methylmalate dehydratase large subunit: leuC; 3-isopropylmalate/(R)-2-methylmalate dehydratase small subunit: leuD.
  (2R,3S)-3-Isopropylmalate => 4-Methyl-2-oxopentanoate. (2R,3S)-3-Isopropylmalate + NAD+ <=> 4-Methyl-2-oxopentanoate + CO2 + NADH + H+ (R10052, EC 1.1.1.85). Catalysed by 3-isopropylmalate dehydrogenase: leuB.
  4-Methyl-2-oxopentanoate <=> L-Leucine. L-Leucine + 2-Oxoglutarate <=> 4-Methyl-2-oxopentanoate + L-Glutamate (R01090, EC 2.6.1.42). Catalysed by branched-chain amino acid aminotransferase: AFIC_000943, AFIC_002746.
  4-Methyl-2-oxopentanoate => 3-Methylbutanoyl-CoA. 4-Methyl-2-oxopentanoate + CoA + NAD+ <=> 3-Methylbutanoyl-CoA + CO2 + NADH + H+ (R01651, EC 1.2.1.25). Catalysed by dihydrolipoyl dehydrogenase: lpdA.
  L-Alanine <=> Pyruvate. L-Alanine + Glyoxylate <=> Pyruvate + Glycine (R00369, EC 2.6.1.44). Catalysed by alanine-glyoxylate transaminase / serine-glyoxylate transaminase / serine-pyruvate transaminase: AFIC_000660, AFIC_002172, AFIC_002519.
  2-(2'-Methylthio)ethylmalic acid <=> 3-(2'-Methylthio)ethylmalic acid (R08620, EC 4.2.1.170). Catalysed by 3-isopropylmalate/(R)-2-methylmalate dehydratase large subunit: leuC.
  Links 2-Oxo-5-methylthiopentanoic acid and Homomethionine. 2-Oxo-5-methylthiopentanoic acid + L-Amino acid <=> Homomethionine + 2-Oxo acid (R08622, EC 2.6.1.-). Catalysed by branched-chain amino acid aminotransferase: AFIC_000943, AFIC_002746.
  2-(3'-Methylthio)propylmalic acid <=> 3-(3'-Methylthio)propylmalic acid (R08624, EC 4.2.1.170). Catalysed by 3-isopropylmalate/(R)-2-methylmalate dehydratase large subunit: leuC.
  Links 2-Oxo-6-methylthiohexanoic acid and Dihomomethionine. 2-Oxo-6-methylthiohexanoic acid + L-Amino acid <=> Dihomomethionine + 2-Oxo acid (R08626, EC 2.6.1.-). Catalysed by branched-chain amino acid aminotransferase: AFIC_000943, AFIC_002746.
  2-(4'-Methylthio)butylmalic acid <=> 3-(4'-Methylthio)butylmalic acid (R08628, EC 4.2.1.170). Catalysed by 3-isopropylmalate/(R)-2-methylmalate dehydratase large subunit: leuC.
  2-(5'-Methylthio)pentylmalic acid <=> 3-(5'-Methylthio)pentylmalic acid (R08634, EC 4.2.1.170). Catalysed by 3-isopropylmalate/(R)-2-methylmalate dehydratase large subunit: leuC.
  2-(6'-Methylthio)hexylmalic acid <=> 3-(6'-Methylthio)hexylmalic acid (R08641, EC 4.2.1.170). Catalysed by 3-isopropylmalate/(R)-2-methylmalate dehydratase large subunit: leuC.
  2-(7'-Methylthio)heptylmalic acid <=> 3-(7'-Methylthio)heptylmalic acid (R08645, EC 4.2.1.170). Catalysed by 3-isopropylmalate/(R)-2-methylmalate dehydratase large subunit: leuC.

[Modules complete in this genome]
  Valine/isoleucine biosynthesis, pyruvate => valine / 2-oxobutanoate => isoleucine (M00019)
  Ornithine biosynthesis, glutamate => ornithine (M00028)
  Citrate cycle, first carbon oxidation, oxaloacetate => 2-oxoglutarate (M00010)
  Citrate cycle, second carbon oxidation, 2-oxoglutarate => oxaloacetate (M00011)
  Leucine biosynthesis, 2-oxoisovalerate => 2-oxoisocaproate (M00432)
  Pyruvate oxidation, pyruvate => acetyl-CoA (M00307)
